Glycerolipid metabolism in Alteromonas macleodii
Subsystem of GEM-MIT1002_DRAM_SEED_model (C-CoMP-STC/GEM-mit1002), a genome-scale metabolic model of Alteromonas macleodii. It holds 3 reactions and 3 genes.
The model file names no subsystems; reactions are grouped by the subsystem or pathway that their identifiers have in BiGG, VMH, KEGG or MetaCyc, so a group may be only a fragment of its pathway.

- ATP + Glycerol -> ADP + H+ + Glycerol-3-phosphate in the cytosol_0. ATP:glycerol 3-phosphotransferase (EC 2.7.1.30), encoded by MIT1002_00198.
- H+ + Glycerol-3-phosphate + Acyl-CoA -> CoA + 1-Acyl-sn-glycerol 3-phosphate in the cytosol_0. acyl-CoA:sn-glycerol-3-phosphate 1-O-acyltransferase (EC 2.3.1.15), encoded by MIT1002_04039.
- H2O + DGDG <-> Galactose + MGDG in the cytosol_0. Digalactosyl-diacylglycerol galactohydrolase (EC 3.2.1.22), encoded by MIT1002_00194.